One subsystem of BA (cumbof/muODE), a genome-scale metabolic model of an organism or community that the file does not name: 10 reactions and 3 genes.

- Glucose-1-phosphate ⇌ D-glucose-6-phosphate in the cytosol. alpha-D-Glucose 1-phosphate 1,6-phosphomutase (EC 5.4.2.2), encoded by AP009256_1_376.
- Ribose 1-phosphate ⇌ ribose-5-phosphate in the cytosol. D-Ribose 1,5-phosphomutase (EC 5.4.2.2), encoded by AP009256_1_376.
- Maltose ⇌ TRHL in the cytosol. Maltose alpha-D-glucosylmutase (EC 5.4.99.16), encoded by AP009256_1_1620.
- alpha-Maltose ⇌ TRHL in the cytosol. Maltose alpha-D-glucosylmutase (EC 5.4.99.16), encoded by AP009256_1_1620.
- beta-Maltose ⇌ TRHL in the cytosol. Maltose alpha-D-glucosylmutase (EC 5.4.99.16), encoded by AP009256_1_1620.
- alpha-D-Hexose 1-phosphate ⇌ alpha-D-Hexose 6-phosphate in the cytosol. alpha-D-Hexose 1-phosphate 1,6-phosphomutase (EC 5.4.2.2), encoded by AP009256_1_376.
- branching glycogen → Glycogen in the cytosol. 1,4-alpha-glucan branching enzyme (glycogen -> bglycogen) (EC 2.4.1.18), encoded by AP009256_1_688.
- Amylose ⇌ Glycogen in the cytosol. 1,4-alpha-glucan branching enzyme (EC 2.4.1.18), encoded by AP009256_1_688.
- Glucose-1-phosphate ⇌ beta-D-Glucose 6-phosphate in the cytosol. alpha-D-glucose 1,6-phosphomutase (EC 5.4.2.2), encoded by AP009256_1_376.
- Ribose 1-phosphate ⇌ alpha-D-Ribose 5-phosphate in the cytosol. D-Ribose 1,5-phosphomutase (EC 5.4.2.2), encoded by AP009256_1_376.

Subsystem: glycogen biosynthesis III (from alpha-maltose 1-phosphate)